Metabolic pathways - Salinisphaera sp. LB1 (part 6 of 8)
KEGG pathway saln01100
Organism: Salinisphaera sp. LB1 (Prokaryotes > Bacteria > other Gammaproteobacteria > Salinisphaera)
Genes are placed on KEGG's reference pathway by orthology. The organism may not use every step.

Further reactions:
  N-Hydroxycadaverine <=> N1-Hydroxy-N1-succinylcadaverine. N-Hydroxycadaverine + Succinyl-CoA <=> N1-Hydroxy-N1-succinylcadaverine + CoA (R13599, EC 2.3.1.-). Catalysed by hydroxycadaverine acyltransferase: SALB1_3681.
  Malonyl-[acyl-carrier protein] + Hexadecanoyl-[acp] <=> 3-Oxostearoyl-[acp]. Hexadecanoyl-[acp] + Malonyl-[acyl-carrier protein] <=> 3-Oxostearoyl-[acp] + Acyl-carrier protein + CO2 (R07762, EC 2.3.1.179, 2.3.1.41). Catalysed by 3-oxoacyl-[acyl-carrier-protein] synthase I: SALB1_3283; 3-oxoacyl-[acyl-carrier-protein] synthase II: SALB1_3179.
  3-Oxostearoyl-[acp] <=> (3R)-3-Hydroxyoctadecanoyl-[acyl-carrier protein]. 3-Oxostearoyl-[acp] + NADPH + H+ <=> (3R)-3-Hydroxyoctadecanoyl-[acyl-carrier protein] + NADP+ (R07763, EC 1.1.1.100). Catalysed by 3-oxoacyl-[acyl-carrier protein] reductase: SALB1_1786, SALB1_2006, SALB1_2528, SALB1_3181, SALB1_3294.
  (3R)-3-Hydroxyoctadecanoyl-[acyl-carrier protein] <=> (2E)-Octadecenoyl-[acp]. (3R)-3-Hydroxyoctadecanoyl-[acyl-carrier protein] <=> (2E)-Octadecenoyl-[acp] + H2O (R07764, EC 2.3.1.-, 4.2.1.-). Catalysed by 3-hydroxyacyl-[acyl-carrier-protein] dehydratase: SALB1_2851.
  (2E)-Octadecenoyl-[acp] <=> Octadecanoyl-[acyl-carrier protein]. (2E)-Octadecenoyl-[acp] + NADH + H+ <=> Octadecanoyl-[acyl-carrier protein] + NAD+ (R07765, EC 1.3.1.9). Catalysed by enoyl-[acyl-carrier protein] reductase I: SALB1_2433.
  Retinol <=> Retinal. Retinol + NAD+ <=> Retinal + NADH + H+ (R02124, EC 1.1.1.1). Catalysed by S-(hydroxymethyl)glutathione dehydrogenase / alcohol dehydrogenase: SALB1_1388; alcohol dehydrogenase, propanol-preferring: SALB1_2191, SALB1_2987, SALB1_2988.
  CoA <=> Acyl-carrier protein. CoA + Apo-[acyl-carrier protein] <=> Adenosine 3',5'-bisphosphate + Acyl-carrier protein (R01625, EC 2.7.8.-). Catalysed by 4'-phosphopantetheinyl transferase: SALB1_1230, SALB1_3295.
  Acyl-carrier protein <=> Pantetheine 4'-phosphate. Acyl-carrier protein + H2O <=> Pantetheine 4'-phosphate + Apo-[acyl-carrier protein] (R01623, EC 3.1.4.14). Catalysed by acyl carrier protein phosphodiesterase: SALB1_3141.
  Acetoacetyl-CoA <=> Acetoacetate. Succinyl-CoA + Acetoacetate <=> Succinate + Acetoacetyl-CoA (R00410, EC 2.8.3.5). Catalysed by 3-oxoacid CoA-transferase subunit A: SALB1_1676; 3-oxoacid CoA-transferase subunit B: SALB1_1677.
  Acetoacetyl-CoA <=> Acetoacetate. ATP + Acetoacetate + CoA <=> AMP + Diphosphate + Acetoacetyl-CoA (R01357, EC 6.2.1.16). Catalysed by acetoacetyl-CoA synthetase: SALB1_0184.
  (S)-3-Hydroxybutanoyl-CoA <=> (R)-3-Hydroxybutanoyl-CoA (R03276, EC 5.1.2.3). Catalysed by 3-hydroxyacyl-CoA dehydrogenase / enoyl-CoA hydratase / 3-hydroxybutyryl-CoA epimerase / enoyl-CoA isomerase: SALB1_2452.
  (R)-3-Hydroxybutanoyl-CoA <=> Poly-beta-hydroxybutyrate. n (R)-3-Hydroxybutanoyl-CoA <=> Poly-beta-hydroxybutyrate + n CoA (R04254, EC 2.3.1.304). Catalysed by poly[(R)-3-hydroxyalkanoate] polymerase subunit PhaC: SALB1_0348, SALB1_3688.
  3-Oxopropanoate <=> beta-Alanine. L-Alanine + 3-Oxopropanoate <=> Pyruvate + beta-Alanine (R00907, EC 2.6.1.18). Catalysed by beta-alanine--pyruvate transaminase: SALB1_0567.
  3-Oxopropanoate <=> beta-Alanine. beta-Alanine + 2-Oxoglutarate <=> 3-Oxopropanoate + L-Glutamate (R00908, EC 2.6.1.19). Catalysed by 4-aminobutyrate aminotransferase: SALB1_2613; 4-aminobutyrate aminotransferase / (S)-3-amino-2-methylpropionate transaminase / 5-aminovalerate transaminase: SALB1_0754.
  Propanoyl-CoA <=> Propanoyl phosphate. Propanoyl-CoA + Orthophosphate <=> Propanoyl phosphate + CoA (R00921, EC 2.3.1.8). Catalysed by phosphate acetyltransferase: SALB1_2945.
  Propanoyl-CoA <=> 2-Methylacetoacetyl-CoA. Propanoyl-CoA + Acetyl-CoA <=> CoA + 2-Methylacetoacetyl-CoA (R00927, EC 2.3.1.16). Catalysed by acetyl-CoA acyltransferase: SALB1_2453.
  2,5-Dichloro-4-oxohex-2-enedioate <=> 2,5-Dichloro-carboxymethylenebut-2-en-4-olide. 2,5-Dichloro-carboxymethylenebut-2-en-4-olide + H2O <=> 2,5-Dichloro-4-oxohex-2-enedioate (R06835, EC 3.1.1.45). Catalysed by carboxymethylenebutenolidase: SALB1_0500, SALB1_1127.
  L-Glutamate <=> L-Glutamine. L-Glutamine + H2O <=> L-Glutamate + Ammonia (R00256, EC 6.3.5.5). Catalysed by carbamoyl-phosphate synthase large subunit: SALB1_3422; carbamoyl-phosphate synthase small subunit: SALB1_3424.
  L-Glutamate <=> D-Glutamate (R00260, EC 5.1.1.3). Catalysed by glutamate racemase: SALB1_2501.
  2-Oxoglutarate <=> L-Glutamate. 2 L-Glutamate + NADP+ <=> L-Glutamine + 2-Oxoglutarate + NADPH + H+ (R00114, EC 1.4.1.13). Catalysed by glutamate synthase (NADPH) large chain: SALB1_0466, SALB1_3731; glutamate synthase (NADPH) small chain: SALB1_0467, SALB1_3732.
  L-Glutamate <=> (S)-1-Pyrroline-5-carboxylate. (S)-1-Pyrroline-5-carboxylate + NAD+ + 2 H2O <=> L-Glutamate + NADH + H+ (R00707, EC 1.2.1.88). Catalysed by RHH-type transcriptional regulator, proline utilization regulon repressor / proline dehydrogenase / delta 1-pyrroline-5-carboxylate dehydrogenase: SALB1_0563, SALB1_3159.
  2-Oxoglutarate <=> L-Glutamate. L-Glutamate + NAD+ + H2O <=> 2-Oxoglutarate + Ammonia + NADH + H+ (R00243, EC 1.4.1.2). Catalysed by glutamate dehydrogenase: SALB1_3583.
  Glyoxylate <=> Glycolate. Glycolate + NADP+ <=> Glyoxylate + NADPH + H+ (R00465, EC 1.1.1.79). Catalysed by glyoxylate/hydroxypyruvate/2-ketogluconate reductase: SALB1_1137.
  (4R)-4-Hydroxy-2-oxoglutarate <=> L-erythro-4-Hydroxyglutamate. L-erythro-4-Hydroxyglutamate + 2-Oxoglutarate <=> (4R)-4-Hydroxy-2-oxoglutarate + L-Glutamate (R05052, EC 2.6.1.1). Catalysed by aspartate aminotransferase: SALB1_1738.
  L-erythro-4-Hydroxyglutamate <=> L-1-Pyrroline-3-hydroxy-5-carboxylate. L-1-Pyrroline-3-hydroxy-5-carboxylate + NAD+ + 2 H2O <=> L-erythro-4-Hydroxyglutamate + NADH + H+ (R04444, EC 1.2.1.88). Catalysed by RHH-type transcriptional regulator, proline utilization regulon repressor / proline dehydrogenase / delta 1-pyrroline-5-carboxylate dehydrogenase: SALB1_0563, SALB1_3159.
  L-erythro-4-Hydroxyglutamate <=> L-1-Pyrroline-3-hydroxy-5-carboxylate. L-1-Pyrroline-3-hydroxy-5-carboxylate + NADP+ + 2 H2O <=> L-erythro-4-Hydroxyglutamate + NADPH + H+ (R04445, EC 1.2.1.88). Catalysed by RHH-type transcriptional regulator, proline utilization regulon repressor / proline dehydrogenase / delta 1-pyrroline-5-carboxylate dehydrogenase: SALB1_0563, SALB1_3159.
  L-erythro-4-Hydroxyglutamate <=> L-4-Hydroxyglutamate semialdehyde. L-erythro-4-Hydroxyglutamate + NADH + H+ <=> L-4-Hydroxyglutamate semialdehyde + NAD+ + H2O (R05051, EC 1.2.1.88). Catalysed by RHH-type transcriptional regulator, proline utilization regulon repressor / proline dehydrogenase / delta 1-pyrroline-5-carboxylate dehydrogenase: SALB1_0563, SALB1_3159.
  Glyoxylate <=> Glycolate. Glycolate + Acceptor <=> Glyoxylate + Reduced acceptor (R00476, EC 1.1.99.14). Catalysed by glycolate dehydrogenase FAD-linked subunit: SALB1_0572; glycolate dehydrogenase FAD-binding subunit: SALB1_0571; glycolate dehydrogenase iron-sulfur subunit: SALB1_0569.
  Glycolaldehyde <=> Glycolate. Glycolaldehyde + NAD+ + H2O <=> Glycolate + NADH + H+ (R01333, EC 1.2.1.21). Catalysed by lactaldehyde dehydrogenase / glycolaldehyde dehydrogenase: SALB1_2838.
  Pyridoxine <=> Pyridoxine phosphate. ATP + Pyridoxine <=> ADP + Pyridoxine phosphate (R01909, EC 2.7.1.35). Catalysed by pyridoxine kinase: SALB1_2500.
  Glycine <=> L-Threonine. L-Threonine <=> Glycine + Acetaldehyde (R00751, EC 4.1.2.48). Catalysed by threonine aldolase: SALB1_1036.
  Ammonia <=> Carbamoyl phosphate. ATP + Ammonia + HCO3- <=> ADP + Carbamoyl phosphate + H2O (R00150, EC 2.7.2.2). Catalysed by carbamate kinase: SALB1_2976.
  L-Aspartate <=> D-Aspartate (R00491, EC 5.1.1.13). Catalysed by aspartate racemase: SALB1_1748.
  (S)-Lactate <=> Acetate. (S)-Lactate + Oxygen <=> Acetate + CO2 + H2O (R00319, EC 1.13.12.4). Catalysed by lactate 2-monooxygenase: SALB1_1431.
  Acetate <=> Acetyl adenylate. ATP + Acetate <=> Diphosphate + Acetyl adenylate (R00316, EC 6.2.1.1). Catalysed by acetyl-CoA synthetase: SALB1_0881.
  Acetyl adenylate <=> Acetyl-CoA. Acetyl adenylate + CoA <=> AMP + Acetyl-CoA (R00236, EC 6.2.1.1). Catalysed by acetyl-CoA synthetase: SALB1_0881.
  Acetaldehyde <=> Acetate. Acetaldehyde + NAD+ + H2O <=> Acetate + NADH + H+ (R00710, EC 1.2.1.3). Catalysed by aldehyde dehydrogenase (NAD+): SALB1_0840, SALB1_1965; alcohol / (R,R)-butanediol / aldehyde dehydrogenase: SALB1_3006.
  Acetaldehyde <=> Acetate. Acetaldehyde + NADP+ + H2O <=> Acetate + NADPH + H+ (R00711, EC 1.2.1.-). Catalysed by aldehyde dehydrogenase: SALB1_2190.
  Methylglyoxal <=> Pyruvate. Methylglyoxal + NAD+ + H2O <=> Pyruvate + NADH + H+ (R00203, EC 1.2.1.22). Catalysed by lactaldehyde dehydrogenase / glycolaldehyde dehydrogenase: SALB1_2838.
  Acetyl phosphate <=> Acetate. Acetyl phosphate + H2O <=> Acetate + Orthophosphate (R00317, EC 3.6.1.7). Catalysed by acylphosphatase: SALB1_0973.
  Pyruvate <=> Acetyl-CoA. Pyruvate + CoA + NAD+ <=> Acetyl-CoA + CO2 + NADH + H+ (R00209, EC 1.2.1.104). Catalysed by pyruvate dehydrogenase E1 component: SALB1_1358, SALB1_3718; dihydrolipoyl dehydrogenase: SALB1_1356, SALB1_2926; pyruvate dehydrogenase E2 component (dihydrolipoyllysine-residue acetyltransferase): SALB1_1357, SALB1_1952.
  Pyruvate <=> (S)-Lactate. (S)-Lactate + NAD+ <=> Pyruvate + NADH + H+ (R00703, EC 1.1.1.27). Catalysed by L-lactate dehydrogenase: SALB1_1562.
  Pyruvate <=> L-Cysteine. L-Cysteine + H2O <=> Hydrogen sulfide + Pyruvate + Ammonia (R00782, EC 4.4.1.13). Catalysed by cysteine-S-conjugate beta-lyase: SALB1_3451.
  L-Cystine <=> Thiocysteine. L-Cystine + H2O <=> Pyruvate + Ammonia + Thiocysteine (R02408, EC 4.4.1.13). Catalysed by cysteine-S-conjugate beta-lyase: SALB1_3451.
  L-Cysteate <=> 3-Sulfopyruvate. L-Cysteate + 2-Oxoglutarate <=> 3-Sulfopyruvate + L-Glutamate (R02433, EC 2.6.1.1). Catalysed by aspartate aminotransferase: SALB1_1738.
  L-Cysteate <=> Pyruvate. L-Cysteate + H2O <=> Pyruvate + HSO3- + Ammonia (R07634, EC 4.4.1.25). Catalysed by L-cysteate sulfo-lyase: SALB1_2529.
  D-Alanine <=> D-Alanyl-D-alanine. ATP + 2 D-Alanine <=> ADP + Orthophosphate + D-Alanyl-D-alanine (R01150, EC 6.3.2.4). Catalysed by D-alanine-D-alanine ligase: SALB1_1922.
  Pyruvate <=> Mercaptopyruvate. Mercaptopyruvate + Thioredoxin <=> Hydrogen sulfide + Pyruvate + Thioredoxin disulfide (R03105, EC 2.8.1.2). Catalysed by thiosulfate/3-mercaptopyruvate sulfurtransferase: SALB1_1992, SALB1_3441.
  Pyruvate <=> Acetate. Pyruvate + Ubiquinone + H2O <=> Acetate + Ubiquinol + CO2 (R03145, EC 1.2.5.1). Catalysed by pyruvate dehydrogenase (quinone): SALB1_0579, SALB1_0791, SALB1_1659.
  3-Sulfinylpyruvate <=> 3-Sulfino-L-alanine. 3-Sulfino-L-alanine + 2-Oxoglutarate <=> 3-Sulfinylpyruvate + L-Glutamate (R02619, EC 2.6.1.1). Catalysed by aspartate aminotransferase: SALB1_1738.
  L-Cysteine + [Enzyme]-cysteine <=> [Enzyme]-S-sulfanylcysteine. [Enzyme]-cysteine + L-Cysteine <=> [Enzyme]-S-sulfanylcysteine + L-Alanine (R07460, EC 2.8.1.7). Catalysed by cysteine desulfurase: SALB1_3544.
  3-Sulfino-L-alanine <=> Hypotaurine. 3-Sulfino-L-alanine <=> Hypotaurine + CO2 (R02466, EC 4.1.1.15). Catalysed by glutamate decarboxylase: SALB1_2955.
  Taurine <=> L-Cysteate. L-Cysteate <=> Taurine + CO2 (R01682, EC 4.1.1.15). Catalysed by glutamate decarboxylase: SALB1_2955.
  Mercaptopyruvate <=> L-Cysteine. L-Cysteine + 2-Oxoglutarate <=> Mercaptopyruvate + Glutamate (R00896, EC 2.6.1.1). Catalysed by aspartate aminotransferase: SALB1_1738.
  Phosphoenolpyruvate <=> Pyruvate. Nucleoside triphosphate + Pyruvate <=> NDP + Phosphoenolpyruvate (R02320, EC 2.7.1.40). Catalysed by pyruvate kinase: SALB1_0687.
  Oxaloacetate <=> L-Aspartate. L-Aspartate + H2O + Oxygen <=> Oxaloacetate + Ammonia + Hydrogen peroxide (R00357, EC 1.4.3.16). Catalysed by L-aspartate oxidase: SALB1_0699.
  D-erythro-3-Hydroxyaspartate <=> Iminoaspartate. D-erythro-3-Hydroxyaspartate <=> Iminoaspartate + H2O (R13464, EC 4.2.1.184). Catalysed by (3S)-3-hydroxy-D-aspartate dehydratase: SALB1_2548.
  Glycine <=> N,N-Dimethylglycine. 2 S-Adenosyl-L-methionine + Glycine <=> 2 S-Adenosyl-L-homocysteine + N,N-Dimethylglycine (R10060, EC 2.1.1.156). Catalysed by glycine/sarcosine N-methyltransferase: SALB1_0939.
  Glyoxylate <=> Glycolate. Glycolate + NAD+ <=> Glyoxylate + NADH + H+ (R00717, EC 1.1.1.29). Catalysed by glycerate dehydrogenase: SALB1_0389.
  2-Oxoglutarate <=> Succinyl-CoA. 2-Oxoglutarate + CoA + NAD+ <=> Succinyl-CoA + CO2 + NADH + H+ (R08549, EC 1.2.1.105). Catalysed by 2-oxoglutarate dehydrogenase E1 component: SALB1_2924; dihydrolipoyl dehydrogenase: SALB1_1356, SALB1_2926; 2-oxoglutarate dehydrogenase E2 component (dihydrolipoamide succinyltransferase): SALB1_2925.
  5'-Methylthioadenosine <=> 5'-S-Methyl-5'-thioinosine. 5'-Methylthioadenosine + H2O <=> 5'-S-Methyl-5'-thioinosine + Ammonia (R09660, EC 3.5.4.31). Catalysed by 5-methylthioadenosine/S-adenosylhomocysteine deaminase: SALB1_3372.
  5'-S-Methyl-5'-thioinosine <=> S-Methyl-5-thio-D-ribose 1-phosphate. 5'-S-Methyl-5'-thioinosine + Orthophosphate <=> Hypoxanthine + S-Methyl-5-thio-D-ribose 1-phosphate (R09668, EC 2.4.2.44). Catalysed by 5'-methylthioinosine phosphorylase: SALB1_2782.
  Succinate semialdehyde <=> 2,4-Dihydroxyhept-2-enedioate. Succinate semialdehyde + Pyruvate <=> 2,4-Dihydroxyhept-2-enedioate (R01647, EC 4.1.2.52). Catalysed by 4-hydroxy-2-oxoheptanedioate aldolase: SALB1_2837.
  2-Methylpropanoyl-CoA <=> 2-Methylprop-2-enoyl-CoA. 2-Methylpropanoyl-CoA + Acceptor <=> 2-Methylprop-2-enoyl-CoA + Reduced acceptor (R02661, EC 1.3.8.7). Catalysed by acyl-CoA dehydrogenase: SALB1_2691.
  2-Methylprop-2-enoyl-CoA <=> (S)-3-Hydroxyisobutyryl-CoA. 2-Methylprop-2-enoyl-CoA + H2O <=> (S)-3-Hydroxyisobutyryl-CoA (R04224, EC 4.2.1.17). Catalysed by 3-hydroxyacyl-CoA dehydrogenase / enoyl-CoA hydratase / 3-hydroxybutyryl-CoA epimerase / enoyl-CoA isomerase: SALB1_2452.
  (S)-3-Hydroxyisobutyrate <=> (S)-Methylmalonate semialdehyde. (S)-3-Hydroxyisobutyrate + NAD+ <=> (S)-Methylmalonate semialdehyde + NADH + H+ (R05066, EC 1.1.1.31). Catalysed by 3-hydroxyisobutyrate dehydrogenase: SALB1_0619.
  (S)-Methylmalonate semialdehyde <=> Propanoyl-CoA. (S)-Methylmalonate semialdehyde + CoA + NAD+ <=> Propanoyl-CoA + CO2 + NADH + H+ (R00935, EC 1.2.1.27). Catalysed by malonate-semialdehyde dehydrogenase (acetylating) / methylmalonate-semialdehyde dehydrogenase: SALB1_0564, SALB1_3665.
  (S)-Methylmalonate semialdehyde <=> Methylmalonate. (S)-Methylmalonate semialdehyde + NAD+ + H2O <=> Methylmalonate + NADH + H+ (R03869, EC 1.2.1.3). Catalysed by aldehyde dehydrogenase (NAD+): SALB1_0840, SALB1_1965.
  (S)-Methylmalonate semialdehyde <=> L-3-Aminoisobutanoate. L-Alanine + (S)-Methylmalonate semialdehyde <=> Pyruvate + L-3-Aminoisobutanoate (R04187, EC 2.6.1.18). Catalysed by beta-alanine--pyruvate transaminase: SALB1_0567.
  (S)-Methylmalonate semialdehyde <=> L-3-Aminoisobutanoate. L-3-Aminoisobutanoate + 2-Oxoglutarate <=> (S)-Methylmalonate semialdehyde + L-Glutamate (R04188, EC 2.6.1.22). Catalysed by 4-aminobutyrate aminotransferase / (S)-3-amino-2-methylpropionate transaminase / 5-aminovalerate transaminase: SALB1_0754.
  2-Phenylacetamide <=> Phenylacetic acid. 2-Phenylacetamide + H2O <=> Phenylacetic acid + Ammonia (R02540, EC 3.5.1.4). Catalysed by amidase: SALB1_2714, SALB1_3592.
  Phenylacetic acid <=> Phenylacetaldehyde. Phenylacetaldehyde + NAD+ + H2O <=> Phenylacetic acid + NADH + H+ (R02536, EC 1.2.1.39). Catalysed by phenylacetaldehyde dehydrogenase: SALB1_2595.
  3-Fumarylpyruvate <=> Fumarate + Pyruvate. 3-Fumarylpyruvate + H2O <=> Fumarate + Pyruvate (R01085, EC 3.7.1.20). Catalysed by fumarylpyruvate hydrolase: SALB1_0335.
  L-Phenylalanine <=> 2-Phenylacetamide. L-Phenylalanine + Oxygen <=> 2-Phenylacetamide + CO2 (R00698, EC 1.11.1.21). Catalysed by catalase-peroxidase: SALB1_2725.
  (S)-4-Hydroxymandelate <=> 4-Hydroxyphenylglyoxylate. (S)-4-Hydroxymandelate + Oxygen <=> 4-Hydroxyphenylglyoxylate + Hydrogen peroxide (R06633, EC 1.1.3.46). Catalysed by 4-hydroxymandelate oxidase: SALB1_1045.
  4-Hydroxyphenylacetaldehyde <=> 4-Hydroxyphenylacetate. 4-Hydroxyphenylacetaldehyde + NAD+ + H2O <=> 4-Hydroxyphenylacetate + NADH + H+ (R02695, EC 1.2.1.39). Catalysed by phenylacetaldehyde dehydrogenase: SALB1_2595.
  Feruloyl-CoA <=> 4-Hydroxy-3-methoxyphenyl-beta-hydroxypropanoyl-CoA. Feruloyl-CoA + H2O <=> 4-Hydroxy-3-methoxyphenyl-beta-hydroxypropanoyl-CoA (R05772, EC 4.1.2.61). Catalysed by feruloyl-CoA hydratase/lyase: SALB1_1097.
  4-Hydroxy-3-methoxyphenyl-beta-hydroxypropanoyl-CoA <=> 4-Hydroxy-3-methoxy-benzaldehyde. 4-Hydroxy-3-methoxyphenyl-beta-hydroxypropanoyl-CoA <=> 4-Hydroxy-3-methoxy-benzaldehyde + Acetyl-CoA (R05773, EC 4.1.2.61). Catalysed by feruloyl-CoA hydratase/lyase: SALB1_1097.
  4-Hydroxy-3-methoxy-benzaldehyde <=> Vanillate. 4-Hydroxy-3-methoxy-benzaldehyde + NAD+ + H2O <=> Vanillate + NADH + H+ (R05699, EC 1.2.1.67). Catalysed by vanillin dehydrogenase: SALB1_1072.
  4-Coumaryl alcohol <=> p-Hydroxyphenyl lignin (R04007, EC 1.11.1.21). Catalysed by catalase-peroxidase: SALB1_2725.
  Coniferyl alcohol <=> Guaiacyl lignin (R02596, EC 1.11.1.21). Catalysed by catalase-peroxidase: SALB1_2725.
  Sinapyl alcohol <=> Syringyl lignin (R03919, EC 1.11.1.21). Catalysed by catalase-peroxidase: SALB1_2725.
  Itaconate <=> Itaconyl-CoA. ATP + Itaconate + CoA <=> ADP + Orthophosphate + Itaconyl-CoA (R02404, EC 6.2.1.5). Catalysed by succinyl-CoA synthetase alpha subunit: SALB1_2361; succinyl-CoA synthetase beta subunit: SALB1_2360.
  2-Deoxy-5-keto-D-gluconic acid 6-phosphate <=> 2-Deoxy-5-keto-D-gluconic acid. 2-Deoxy-5-keto-D-gluconic acid + ATP <=> 2-Deoxy-5-keto-D-gluconic acid 6-phosphate + ADP (R05661, EC 2.7.1.92). Catalysed by 5-dehydro-2-deoxygluconokinase: SALB1_3668.
  D-Fructose 6-phosphate <=> D-Fructose 1,6-bisphosphate. Diphosphate + D-Fructose 6-phosphate <=> Orthophosphate + D-Fructose 1,6-bisphosphate (R00764, EC 2.7.1.90). Catalysed by ATP-dependent phosphofructokinase / diphosphate-dependent phosphofructokinase: SALB1_2279.
  D-Ribulose 5-phosphate <=> D-Ribulose. ATP + D-Ribulose <=> ADP + D-Ribulose 5-phosphate (R01526, EC 2.7.1.47). Catalysed by D-ribulokinase: SALB1_1066.
  D-Ribulose <=> Ribitol. Ribitol + NAD+ <=> D-Ribulose + NADH + H+ (R01895, EC 1.1.1.56). Catalysed by ribitol 2-dehydrogenase: SALB1_1061, SALB1_1869.
  GTP <=> Guanosine 3'-diphosphate 5'-triphosphate. ATP + GTP <=> AMP + Guanosine 3'-diphosphate 5'-triphosphate (R00429, EC 2.7.6.5). Catalysed by GTP diphosphokinase / guanosine-3',5'-bis(diphosphate) 3'-diphosphatase: SALB1_0422.
  Guanosine 3'-diphosphate 5'-triphosphate <=> Guanosine 3',5'-bis(diphosphate). Guanosine 3'-diphosphate 5'-triphosphate + H2O <=> Guanosine 3',5'-bis(diphosphate) + Orthophosphate (R03409, EC 3.6.1.11, 3.6.1.40). Catalysed by exopolyphosphatase / guanosine-5'-triphosphate,3'-diphosphate pyrophosphatase: SALB1_0977.
  Guanosine 3',5'-bis(diphosphate) <=> GDP. Guanosine 3',5'-bis(diphosphate) + H2O <=> GDP + Diphosphate (R00336, EC 3.1.7.2). Catalysed by GTP diphosphokinase / guanosine-3',5'-bis(diphosphate) 3'-diphosphatase: SALB1_0422.
  GDP <=> GTP. GTP + Pyruvate <=> GDP + Phosphoenolpyruvate (R00430, EC 2.7.1.40). Catalysed by pyruvate kinase: SALB1_0687.
  GTP <=> 3',5'-Cyclic GMP. GTP <=> 3',5'-Cyclic GMP + Diphosphate (R00434, EC 4.6.1.1). Catalysed by adenylate cyclase: SALB1_2778.
  Guanine <=> GMP. GMP + Diphosphate <=> Guanine + 5-Phospho-alpha-D-ribose 1-diphosphate (R01229, EC 2.4.2.8). Catalysed by hypoxanthine phosphoribosyltransferase: SALB1_2781.
  Xanthine <=> Xanthosine 5'-phosphate. Xanthosine 5'-phosphate + Diphosphate <=> Xanthine + 5-Phospho-alpha-D-ribose 1-diphosphate (R02142, EC 2.4.2.8). Catalysed by hypoxanthine phosphoribosyltransferase: SALB1_2781.
  Xanthosine 5'-phosphate <=> Xanthosine. Xanthosine 5'-phosphate + H2O <=> Xanthosine + Orthophosphate (R02719, EC 3.1.3.5). Catalysed by 5'-nucleotidase: SALB1_1404; 5'-nucleotidase: SALB1_1406; 5'/3'-nucleotidase: SALB1_2065, SALB1_2694, SALB1_2864.
  dGTP <=> dGMP. dGTP + H2O <=> dGMP + Diphosphate (R01855, EC 3.6.1.-). Catalysed by XTP/dITP diphosphohydrolase: SALB1_0427.
  Deoxyguanosine <=> dGMP. dGMP + H2O <=> Deoxyguanosine + Orthophosphate (R01968, EC 3.1.3.5). Catalysed by 5'-nucleotidase: SALB1_1404; 5'-nucleotidase: SALB1_1406; 5'/3'-nucleotidase: SALB1_2065, SALB1_2694, SALB1_2864.
  Dihydrofolate <=> Folate. Dihydrofolate + NAD+ <=> Folate + NADH + H+ (R02235, EC 1.5.1.3). Catalysed by dihydrofolate reductase: SALB1_3598.
  Folate <=> Tetrahydrofolate. Tetrahydrofolate + 2 NAD+ <=> Folate + 2 NADH + 2 H+ (R00937, EC 1.5.1.3). Catalysed by dihydrofolate reductase: SALB1_3598.
  Tetrahydrofolate <=> 10-Formyltetrahydrofolate. 10-Formyltetrahydrofolate + H2O <=> Formate + Tetrahydrofolate (R00944, EC 3.5.1.10). Catalysed by formyltetrahydrofolate deformylase: SALB1_0912, SALB1_1033, SALB1_2643.
  Folinic acid <=> 5,10-Methenyltetrahydrofolate. ATP + Folinic acid + H+ <=> ADP + Orthophosphate + 5,10-Methenyltetrahydrofolate (R02301, EC 6.3.3.2). Catalysed by 5-formyltetrahydrofolate cyclo-ligase: SALB1_0128.
  Tetrahydrofolate <=> 10-Formyltetrahydrofolate. L-Methionyl-tRNA + 10-Formyltetrahydrofolate <=> Tetrahydrofolate + N-Formylmethionyl-tRNA (R03940, EC 2.1.2.9). Catalysed by methionyl-tRNA formyltransferase: SALB1_0532.
  Tetrahydrofolate <=> 5,10-Methenyltetrahydrofolate. 5'-Phosphoribosylglycinamide + 5,10-Methenyltetrahydrofolate + H2O <=> 5'-Phosphoribosyl-N-formylglycinamide + Tetrahydrofolate (R04326, EC 2.1.2.2). Catalysed by phosphoribosylglycinamide formyltransferase 1: SALB1_0319.
  Folate <=> Tetrahydrofolate. Tetrahydrofolate + 2 NADP+ <=> Folate + 2 NADPH + 2 H+ (R00940, EC 1.5.1.3). Catalysed by dihydrofolate reductase: SALB1_3598.
  Dihydrofolate <=> Folate. Dihydrofolate + NADP+ <=> Folate + NADPH + H+ (R02236, EC 1.5.1.3). Catalysed by dihydrofolate reductase: SALB1_3598.
  L-Methionine <=> Methanethiol. O-Acetyl-L-homoserine + Methanethiol <=> L-Methionine + Acetate (R00651, EC 2.5.1.49). Catalysed by O-acetylhomoserine (thiol)-lyase: SALB1_2019.
  Thiosulfate <=> Sulfite. Thiosulfate + Cyanide ion <=> Sulfite + Thiocyanate (R01931, EC 2.8.1.1). Catalysed by thiosulfate/3-mercaptopyruvate sulfurtransferase: SALB1_1992, SALB1_3441.
  P1,P4-Bis(5'-adenosyl)tetraphosphate <=> ADP. P1,P4-Bis(5'-adenosyl)tetraphosphate + H2O <=> 2 ADP (R00125, EC 3.6.1.41). Catalysed by bis(5'-nucleosyl)-tetraphosphatase (symmetrical): SALB1_2097.
  AMP <=> Adenine. AMP + H2O <=> Adenine + D-Ribose 5-phosphate (R00182, EC 3.2.2.4). Catalysed by AMP nucleosidase: SALB1_1657.
  AMP <=> Adenosine. ATP + Adenosine <=> ADP + AMP (R00185, EC 2.7.1.20). Catalysed by adenosine kinase: SALB1_3604.
  Adenosine <=> Adenine. Adenosine + Orthophosphate <=> Adenine + alpha-D-Ribose 1-phosphate (R01561, EC 2.4.2.1). Catalysed by purine-nucleoside/S-methyl-5'-thioadenosine phosphorylase / adenosine deaminase: SALB1_2366.
  AMP <=> Adenine. AMP + Diphosphate <=> Adenine + 5-Phospho-alpha-D-ribose 1-diphosphate (R00190, EC 2.4.2.7). Catalysed by adenine phosphoribosyltransferase: SALB1_0501.
  ATP <=> 3',5'-Cyclic AMP. ATP <=> 3',5'-Cyclic AMP + Diphosphate (R00089, EC 4.6.1.1). Catalysed by adenylate cyclase: SALB1_2778.
  3',5'-Cyclic AMP <=> AMP. 3',5'-Cyclic AMP + H2O <=> AMP (R00191, EC 3.1.4.53). Catalysed by 3',5'-cyclic-AMP phosphodiesterase: SALB1_0392.
  dATP <=> dADP. dATP + Pyruvate <=> dADP + Phosphoenolpyruvate (R01138, EC 2.7.1.40). Catalysed by pyruvate kinase: SALB1_0687.
  dADP <=> dAMP. ATP + dAMP <=> ADP + dADP (R01547, EC 2.7.4.3). Catalysed by adenylate kinase: SALB1_2280.
  dAMP <=> Deoxyadenosine. dAMP + H2O <=> Deoxyadenosine + Orthophosphate (R02088, EC 3.1.3.5). Catalysed by 5'-nucleotidase: SALB1_1404; 5'-nucleotidase: SALB1_1406; 5'/3'-nucleotidase: SALB1_2065, SALB1_2694, SALB1_2864.
  L-Methionine <=> L-Methionine S-oxide. L-Methionine + Thioredoxin disulfide + H2O <=> L-Methionine S-oxide + Thioredoxin (R02025, EC 1.8.4.14). Catalysed by L-methionine (R)-S-oxide reductase: SALB1_0797.
  Cob(I)yrinate a,c diamide <=> Adenosyl cobyrinate a,c diamide. Cob(I)yrinate a,c diamide + ATP <=> Adenosyl cobyrinate a,c diamide + Triphosphate (R05220, EC 2.5.1.17). Catalysed by cob(I)alamin adenosyltransferase: SALB1_1258.
  1-(5'-Phosphoribosyl)-5-amino-4-imidazolecarboxamide <=> 5-Amino-4-imidazolecarboxyamide. 1-(5'-Phosphoribosyl)-5-amino-4-imidazolecarboxamide + Diphosphate <=> 5-Amino-4-imidazolecarboxyamide + 5-Phospho-alpha-D-ribose 1-diphosphate (R04378, EC 2.4.2.7). Catalysed by adenine phosphoribosyltransferase: SALB1_0501.
  IMP <=> Hypoxanthine. IMP + Diphosphate <=> Hypoxanthine + 5-Phospho-alpha-D-ribose 1-diphosphate (R01132, EC 2.4.2.8). Catalysed by hypoxanthine phosphoribosyltransferase: SALB1_2781.
  Dimethylallyl diphosphate <=> tRNA containing 6-isopentenyladenosine. Dimethylallyl diphosphate + tRNA adenine <=> Diphosphate + tRNA containing 6-isopentenyladenosine (R01122, EC 2.5.1.75). Catalysed by tRNA dimethylallyltransferase: SALB1_2728.
  D-Fructose <=> D-Fructose 6-phosphate. ATP + D-Fructose <=> ADP + D-Fructose 6-phosphate (R00760, EC 2.7.1.4). Catalysed by fructokinase: SALB1_3595.
  D-Fructose 1-phosphate <=> Glycerone phosphate. D-Fructose 1-phosphate <=> Glycerone phosphate + D-Glyceraldehyde (R02568, EC 4.1.2.13). Catalysed by fructose-bisphosphate aldolase, class I: SALB1_2827.
  D-Fructose 1-phosphate <=> D-Fructose 1,6-bisphosphate. ATP + D-Fructose 1-phosphate <=> ADP + D-Fructose 1,6-bisphosphate (R13203, EC 2.7.1.56). Catalysed by 1-phosphofructokinase: SALB1_0769.
  D-Mannose <=> D-Mannose 6-phosphate. Protein N(pi)-phospho-L-histidine + D-Mannose <=> Protein histidine + D-Mannose 6-phosphate (R02630, EC 2.7.1.191). Catalysed by mannose PTS system EIIA component: SALB1_2293.
  D-Fructose <=> D-Fructose 1-phosphate. Protein N(pi)-phospho-L-histidine + D-Fructose <=> Protein histidine + D-Fructose 1-phosphate (R03232, EC 2.7.1.202). Catalysed by fructose PTS system EIIBC or EIIC component: SALB1_0768.
  alpha-D-Glucose <=> beta-D-Glucose (R01602, EC 5.1.3.3). Catalysed by aldose 1-epimerase: SALB1_2571, SALB1_2578.
  beta-D-Glucose <=> beta-D-Glucose 6-phosphate. ATP + beta-D-Glucose <=> ADP + beta-D-Glucose 6-phosphate (R01600, EC 2.7.1.2). Catalysed by glucokinase: SALB1_2474.
  CTP <=> CMP. CTP + H2O <=> CMP + Diphosphate (R00515, EC 3.6.1.-). Catalysed by nucleoside triphosphate pyrophosphatase: SALB1_0685.
  CMP <=> Cytidine. CMP + H2O <=> Cytidine + Orthophosphate (R00511, EC 3.1.3.5). Catalysed by 5'-nucleotidase: SALB1_1404; 5'-nucleotidase: SALB1_1406; 5'/3'-nucleotidase: SALB1_2065, SALB1_2694, SALB1_2864.
  Uracil <=> Cytosine. Cytosine + H2O <=> Uracil + Ammonia (R00974, EC 3.5.4.1). Catalysed by cytosine/creatinine deaminase: SALB1_1755.
  CDP <=> CMP. ATP + CMP <=> ADP + CDP (R00512, EC 2.7.4.25). Catalysed by CMP/dCMP kinase: SALB1_3363.
  dCTP <=> dUTP. dCTP + H2O <=> dUTP + Ammonia (R02325, EC 3.5.4.13). Catalysed by dCTP deaminase: SALB1_0321.
  dUDP <=> dUMP. ATP + dUMP <=> ADP + dUDP (R02098, EC 2.7.4.9). Catalysed by dTMP kinase: SALB1_3175.
  L-Serine <=> Dehydroalanine. L-Serine <=> Dehydroalanine + H2O (R00590, EC 4.3.1.17). Catalysed by L-serine dehydratase: SALB1_0917.
  L-Serine <=> 5,10-Methylenetetrahydromethanopterin. L-Serine + 5,6,7,8-Tetrahydromethanopterin <=> 5,10-Methylenetetrahydromethanopterin + Glycine + H2O (R09099, EC 2.1.2.1). Catalysed by glycine hydroxymethyltransferase: SALB1_0918, SALB1_3703.
  N-Acetyl-D-glucosamine <=> N-Acetyl-alpha-D-glucosamine 1-phosphate. N-Acetyl-D-glucosamine + ATP <=> N-Acetyl-alpha-D-glucosamine 1-phosphate + ADP (R08968, EC 2.7.1.162, 2.7.1.-). Catalysed by N-acetylmuramate 1-kinase: SALB1_2104.
  Chitobiose <=> N-Acetyl-D-glucosamine. Chitobiose + H2O <=> 2 N-Acetyl-D-glucosamine (R00022, EC 3.2.1.52). Catalysed by beta-N-acetylhexosaminidase: SALB1_2779.
  Uroporphyrinogen I <=> Coproporphyrinogen I. Uroporphyrinogen I <=> Coproporphyrinogen I + 4 CO2 (R04972, EC 4.1.1.37). Catalysed by uroporphyrinogen decarboxylase: SALB1_0478.
  Heme <=> Heme O. Heme + H2O + trans,trans-Farnesyl diphosphate <=> Heme O + Diphosphate (R07411, EC 2.5.1.141). Catalysed by heme o synthase: SALB1_0411.
  Hydroxyproline <=> L-1-Pyrroline-3-hydroxy-5-carboxylate. Hydroxyproline + NAD+ <=> L-1-Pyrroline-3-hydroxy-5-carboxylate + NADH + H+ (R03291, EC 1.5.1.2). Catalysed by pyrroline-5-carboxylate reductase: SALB1_0133.
  Hydroxyproline <=> L-1-Pyrroline-3-hydroxy-5-carboxylate. Hydroxyproline + NADP+ <=> L-1-Pyrroline-3-hydroxy-5-carboxylate + NADPH + H+ (R03293, EC 1.5.1.2). Catalysed by pyrroline-5-carboxylate reductase: SALB1_0133.
  alpha-D-Ribose 1-phosphate <=> D-Ribose 5-phosphate (R01057, EC 5.4.2.2). Catalysed by phosphomannomutase / phosphoglucomutase: SALB1_1397.
  UMP <=> UTP. UTP + H2O <=> UMP + Diphosphate (R00662, EC 3.6.1.-). Catalysed by nucleoside triphosphate pyrophosphatase: SALB1_0685.
  UMP <=> Uridine. UMP + H2O <=> Uridine + Orthophosphate (R00963, EC 3.1.3.5). Catalysed by 5'-nucleotidase: SALB1_1404; 5'-nucleotidase: SALB1_1406; 5'/3'-nucleotidase: SALB1_2065, SALB1_2694, SALB1_2864.
  UMP <=> Uracil. UMP + Diphosphate <=> Uracil + 5-Phospho-alpha-D-ribose 1-diphosphate (R00966, EC 2.4.2.9). Catalysed by uracil phosphoribosyltransferase: SALB1_1736; pyrimidine operon attenuation protein / uracil phosphoribosyltransferase: SALB1_3624.
  Thiamin diphosphate <=> Thiamin monophosphate. Thiamin diphosphate + H2O <=> Thiamin monophosphate + Orthophosphate (R00615, EC 3.6.1.-). Catalysed by ribosome biogenesis GTPase / thiamine phosphate phosphatase: SALB1_3514.
